EMBL GEMs Mesorhizobium ciceri ca181: Central Metabolism
Organism: Mesorhizobium ciceri ca181
4 reactions and 7 genes.
The model file names no subsystems; reactions are grouped by the subsystem or pathway that their identifiers have in BiGG, VMH, KEGG or MetaCyc, so a group may be only a fragment of its pathway.

reaction | equation | compartment | EC | gene rule | PMID
Glycerol-3-phosphate dehydrogenase (FAD) | FAD + Glycerol 3-phosphate -> Dihydroxyacetone phosphate + FADH2 | cytosol | 1.1.99.5 | WP_029355260.1 or WP_029355883.1 | -
Gamma-hydroxybutyrate dehydrogenase (NADPH) | H+ + NADPH + Succinic semialdehyde <-> Gamma-hydroxybutyrate + NADP+ | cytosol | 1.1.1.-, 1.1.1. | WP_029351627.1 | -
Inositol 2-dehydrogenase | Myo-Inositol + NAD+ -> H+ + NADH + 2-Inosose | cytosol | 1.1.1.18 | WP_029348677.1 or WP_029349621.1 or WP_029349781.1 | -
Pyruvate,phosphate dikinase. | ATP + Phosphate + Pyruvate -> AMP + H+ + Phosphoenolpyruvate + Diphosphate | cytosol | 2.7.9.1 | WP_029355695.1 | -